Cardiolipin Biosynthesis CL(10:0/10:0/12:0/i-22:0) (SMP0175371)

Organism: Homo sapiens
Category: Metabolic

Summary
Cardiolipin (CL) is an important component of the inner mitochondrial membrane where it constitutes about 20% of the total lipid composition. It is essential for the optimal function of numerous enzymes that are involved in mitochondrial energy metabolism (Wikipedia). Cardiolipin biosynthesis occurs mainly in the mitochondria, but there also exists an alternative synthesis route for CDP-diacylglycerol that takes place in the endoplasmic reticulum. This second route may supplement this pathway. All membrane-localized enzymes are coloured dark green in the image. First, dihydroxyacetone phosphate (or glycerone phosphate) from glycolysis is used by the cytosolic enzyme glycerol-3-phosphate dehydrogenase [NAD(+)] to synthesize sn-glycerol 3-phosphate. Second, the mitochondrial outer membrane enzyme glycerol-3-phosphate acyltransferase esterifies an acyl-group to the sn-1 position of sn-glycerol 3-phosphate to form 1-acyl-sn-glycerol 3-phosphate (lysophosphatidic acid or LPA). Third, the enzyme 1-acyl-sn-glycerol-3-phosphate acyltransferase converts LPA into phosphatidic acid (PA or 1,2-diacyl-sn-glycerol 3-phosphate) by esterifying an acyl-group to the sn-2 position of the glycerol backbone. PA is then transferred to the inner mitochondrial membrane to continue cardiolipin synthesis. Fourth, magnesium-dependent phosphatidate cytidylyltransferase catalyzes the conversion of PA into CDP-diacylglycerol. Fifth, CDP-diacylglycerol--glycerol-3-phosphate 3-phosphatidyltransferase synthesizes phosphatidylglycerophosphate (PGP). Sixth, phosphatidylglycerophosphatase and protein-tyrosine phosphatase dephosphorylates PGP to form phosphatidylglycerol (PG). Last, cardiolipin synthase catalyzes the synthesis of cardiolipin by transferring a phosphatidyl group from a second CDP-diacylglycerol to PG. It requires a divalent metal cation cofactor.

Proteins
Glycerol-3-phosphate dehydrogenase [NAD(+)], cytoplasmic (GPD1, P21695); 1-Acyl-sn-glycerol-3-phosphate acyltransferase epsilon (AGPAT5, Q9NUQ2); Phosphatidate cytidylyltransferase 2 (CDS2, O95674); CDP-diacylglycerol--glycerol-3-phosphate 3-phosphatidyltransferase, mitochondrial (PGS1, Q32NB8); Phosphatidylglycerophosphatase and protein-tyrosine phosphatase 1 (PTPMT1, Q8WUK0); Cardiolipin synthase (CRLS1, Q9UJA2); Glycerol-3-phosphate acyltransferase

Genes in the diagram
GPAM

Metabolites
CDP-DG(10:0/10:0); Coenzyme A; Cytidine monophosphate; Cytidine triphosphate; Decanoyl-CoA; Dihydroxyacetone phosphate; Glycerol 3-phosphate; Hydrogen Ion; LysoPA(10:0/0:0); NAD; NADH; PA(10:0/10:0); PG(16:0/16:0); PGP(10:0/10:0); Phosphate; Pyrophosphate; Water

Reactions among these elements
1. Dihydroxyacetone phosphate + NADH => Glycerol 3-phosphate + NAD; catalysed by Glycerol-3-phosphate dehydrogenase [NAD(+)], cytoplasmic (GPD1)
2. Decanoyl-CoA + Glycerol 3-phosphate => Coenzyme A + LysoPA(10:0/0:0); catalysed by Glycerol-3-phosphate acyltransferase (GPAM), glycerol-3-phosphate acyltransferase
3. LysoPA(10:0/0:0) + Decanoyl-CoA => Coenzyme A + PA(10:0/10:0); catalysed by 1-Acyl-sn-glycerol-3-phosphate acyltransferase epsilon

References
PMID 16678169, PMID 21173190, PMID 22409430, PMID 18238778, PMID 16460752, PMID 24549054, PMID 7772607, PMID 14702039, PMID 17974005